EMBL GEMs Arthrobacter crystallopoietes DSM 20117: Membrane Lipid Metabolism
Organism: Arthrobacter crystallopoietes DSM 20117
48 reactions and 24 genes.
The model file names no subsystems; reactions are grouped by the subsystem or pathway that their identifiers have in BiGG, VMH, KEGG or MetaCyc, so a group may be only a fragment of its pathway.

1. Acyl-CoA dehydrogenase (butanoyl-CoA), EC 1.3.99.3
   Butanoyl-CoA + FAD <-> Crotonoyl-CoA + FADH2  (cytosol)
   Genes: WP_074701022.1

2. 3-hydroxyacyl-CoA dehydratase (3-hydroxybutanoyl-CoA), EC 4.2.1.55
   (S)-3-Hydroxybutanoyl-CoA <-> Crotonoyl-CoA + H2O  (cytosol)
   Genes: WP_074700259.1 or WP_074700360.1 or WP_074700905.1 or WP_074701139.1 or WP_074701153.1 or WP_074702540.1

3. Acyl-CoA dehydrogenase (hexanoyl-CoA), EC 1.3.99.3
   FAD + Hexanoyl-CoA (n-C6:0CoA) <-> FADH2 + Trans-Hex-2-enoyl-CoA  (cytosol)
   Genes: WP_074701022.1

4. 3-hydroxyacyl-CoA dehydratase (3-hydroxyhexanoyl-CoA), EC 4.2.1.74
   (S)-3-Hydroxyhexanoyl-CoA <-> H2O + Trans-Hex-2-enoyl-CoA  (cytosol)
   Genes: WP_074700259.1 or WP_074700360.1 or WP_074700905.1 or WP_074701139.1 or WP_074701153.1 or WP_074702540.1

5. Acyl-CoA dehydrogenase (octanoyl-CoA), EC 1.3.99.3
   FAD + Octanoyl-CoA (n-C8:0CoA) <-> FADH2 + Trans-Oct-2-enoyl-CoA  (cytosol)

6. 3-hydroxyacyl-CoA dehydratase (3-hydroxyoctanoyl-CoA), EC 4.2.1.74
   (S)-3-Hydroxyoctanoyl-CoA <-> H2O + Trans-Oct-2-enoyl-CoA  (cytosol)
   Genes: WP_074700259.1 or WP_074700360.1 or WP_074700905.1 or WP_074701139.1 or WP_074701153.1 or WP_074702540.1

7. Acyl-CoA dehydrogenase (dodecanoyl-CoA), EC 1.3.99.3
   Dodecanoyl-CoA (n-C12:0CoA) + FAD -> Trans-Dodec-2-enoyl-CoA + FADH2  (cytosol)

8. 3-hydroxyacyl-CoA dehydratase (3-hydroxydodecanoyl-CoA), EC 4.2.1.74
   (S)-3-Hydroxydodecanoyl-CoA <-> Trans-Dodec-2-enoyl-CoA + H2O  (cytosol)
   Genes: WP_074700259.1 or WP_074700360.1 or WP_074700905.1 or WP_074701139.1 or WP_074701153.1 or WP_074702540.1

9. Acyl-CoA dehydrogenase (tetradecanoyl-CoA), EC 1.3.99.3
   FAD + Tetradecanoyl-CoA (n-C14:0CoA) <-> FADH2 + Trans-Tetradec-2-enoyl-CoA  (cytosol)

10. 3-cis-2-trans-enoyl-CoA isomerase, EC 5.3.3.8
   Tetradecenoyl-CoA (n-C14:1CoA) <-> Trans-Tetradec-2-enoyl-CoA  (cytosol)
   Genes: WP_074700259.1 or WP_074700360.1 or WP_074701139.1 or WP_074701153.1 or WP_074702540.1

11. 3-hydroxyacyl-CoA dehydratase (3-hydroxytetradecanoyl-CoA), EC 4.2.1.74
   (S)-3-Hydroxytetradecanoyl-CoA <-> H2O + Trans-Tetradec-2-enoyl-CoA  (cytosol)
   Genes: WP_074700259.1 or WP_074700360.1 or WP_074700905.1 or WP_074701139.1 or WP_074701153.1 or WP_074702540.1

12. 3-cis-2-trans-enoyl-CoA isomerase, EC 5.3.3.8
   Hexadecenoyl-CoA (n-C16:1CoA) <-> Trans-Hexadec-2-enoyl-CoA  (cytosol)
   Genes: WP_074700259.1 or WP_074700360.1 or WP_074701139.1 or WP_074701153.1 or WP_074702540.1

13. 3-hydroxyacyl-CoA dehydratase (3-hydroxyhexadecanoyl-CoA), EC 4.2.1.74
   (S)-3-Hydroxyhexadecanoyl-CoA <-> H2O + Trans-Hexadec-2-enoyl-CoA  (cytosol)
   Genes: WP_074700259.1 or WP_074700360.1 or WP_074700905.1 or WP_074701139.1 or WP_074701153.1 or WP_074702540.1

14. 3-cis-2-trans-enoyl-CoA isomerase, EC 5.3.3.8
   Octadecenoyl-CoA (n-C18:1CoA) <-> Trans-Octadec-2-enoyl-CoA  (cytosol)
   Genes: WP_074700259.1 or WP_074700360.1 or WP_074701139.1 or WP_074701153.1 or WP_074702540.1

15. 3-hydroxyacyl-CoA dehydratase (3-hydroxyoctadecanoyl-CoA), EC 4.2.1.134
   (S)-3-Hydroxyoctadecanoyl-CoA <-> H2O + Trans-Octadec-2-enoyl-CoA  (cytosol)
   Genes: WP_074700259.1 or WP_074700360.1 or WP_074700905.1 or WP_074701139.1 or WP_074701153.1 or WP_074702540.1

16. Acetyl-CoA C-acetyltransferase, EC 2.3.1.9
   2 Acetyl-CoA <-> Acetoacetyl-CoA + CoA  (cytosol)
   Genes: WP_074700354.1 or WP_074700768.1 or WP_074701138.1 or WP_074701265.1 or WP_074702415.1

17. 3-hydroxyacyl-CoA dehydrogenase (acetoacetyl-CoA), EC 1.1.1.35
   Acetoacetyl-CoA + H+ + NADH <-> (S)-3-Hydroxybutanoyl-CoA + NAD+  (cytosol)
   Genes: WP_074700353.1 or WP_074701139.1 or WP_074701140.1 or WP_074702540.1 or WP_074702979.1

18. 3-hydroxyacyl-CoA dehydrogenase (acetoacetyl-CoA), EC 1.1.1.35
   (S)-3-Hydroxybutanoyl-CoA + NAD+ -> Acetoacetyl-CoA + H+ + NADH  (cytosol)
   Genes: WP_074699869.1 or WP_074700905.1 or WP_074701139.1 or WP_074702540.1

19. 3-ketoacyl-CoA thiolase, EC 2.3.1.9
   Acetoacetyl-CoA + CoA -> 2 Acetyl-CoA  (cytosol)
   Genes: WP_074700354.1 or WP_074702415.1

20. Acetyl-CoA C-acyltransferase (butanoyl-CoA) (r), EC 2.3.1.9
   Acetyl-CoA + Butanoyl-CoA <-> 3-Oxohexanoyl-CoA + CoA  (cytosol)
   Genes: WP_074700354.1 or WP_074702415.1

21. 3-hydroxyacyl-CoA dehydrogenase (3-oxohexanoyl-CoA), EC 1.1.1.35
   3-Oxohexanoyl-CoA + H+ + NADH <-> (S)-3-Hydroxyhexanoyl-CoA + NAD+  (cytosol)
   Genes: WP_074700353.1 or WP_074701139.1 or WP_074701140.1 or WP_074702540.1 or WP_074702979.1

22. 3-hydroxyacyl-CoA dehydrogenase (3-oxohexanoyl-CoA), EC 1.1.1.35
   (S)-3-Hydroxyhexanoyl-CoA + NAD+ -> 3-Oxohexanoyl-CoA + H+ + NADH  (cytosol)
   Genes: WP_074699869.1 or WP_074700905.1 or WP_074701139.1 or WP_074702540.1

23. Acetyl-CoA C-acyltransferase (hexanoyl-CoA) (r), EC 2.3.1.9
   Acetyl-CoA + Hexanoyl-CoA (n-C6:0CoA) <-> 3-Oxooctanoyl-CoA + CoA  (cytosol)
   Genes: WP_074700354.1 or WP_074702415.1

24. 3-hydroxyacyl-CoA dehydrogenase (3-oxooctanoyl-CoA), EC 1.1.1.35
   3-Oxooctanoyl-CoA + H+ + NADH <-> (S)-3-Hydroxyoctanoyl-CoA + NAD+  (cytosol)
   Genes: WP_074700353.1 or WP_074701139.1 or WP_074701140.1 or WP_074702540.1 or WP_074702979.1

25. 3-hydroxyacyl-CoA dehydrogenase (3-oxooctanoyl-CoA), EC 1.1.1.35
   (S)-3-Hydroxyoctanoyl-CoA + NAD+ -> 3-Oxooctanoyl-CoA + H+ + NADH  (cytosol)
   Genes: WP_074699869.1 or WP_074700905.1 or WP_074701139.1 or WP_074702540.1

26. Acetyl-CoA C-acyltransferase (octanoyl-CoA) (r), EC 2.3.1.9
   Acetyl-CoA + Octanoyl-CoA (n-C8:0CoA) <-> 3-Oxodecanoyl-CoA + CoA  (cytosol)
   Genes: WP_074700354.1 or WP_074702415.1

27. 3-hydroxyacyl-CoA dehydrogenase (3-oxodecanoyl-CoA), EC 1.1.1.35
   3-Oxodecanoyl-CoA + H+ + NADH <-> (S)-3-Hydroxydecanoyl-CoA + NAD+  (cytosol)
   Genes: WP_074700353.1 or WP_074701139.1 or WP_074701140.1 or WP_074702540.1 or WP_074702979.1

28. 3-hydroxyacyl-CoA dehydratase (3-hydroxydecanoyl-CoA), EC 4.2.1.74
   (S)-3-Hydroxydecanoyl-CoA <-> Trans-Dec-2-enoyl-CoA + H2O  (cytosol)
   Genes: WP_074700259.1 or WP_074700360.1 or WP_074700905.1 or WP_074701139.1 or WP_074701153.1 or WP_074702540.1

29. 3-hydroxyacyl-CoA dehydrogenase (3-oxodecanoyl-CoA), EC 1.1.1.35
   (S)-3-Hydroxydecanoyl-CoA + NAD+ -> 3-Oxodecanoyl-CoA + H+ + NADH  (cytosol)
   Genes: WP_074699869.1 or WP_074700905.1 or WP_074701139.1 or WP_074702540.1

30. Acetyl-CoA C-acyltransferase (dodecanoyl-CoA) (r), EC 2.3.1.9
   Acetyl-CoA + Dodecanoyl-CoA (n-C12:0CoA) <-> 3-Oxotetradecanoyl-CoA + CoA  (cytosol)
   Genes: WP_074700354.1 or WP_074702415.1

31. 3-hydroxyacyl-CoA dehydrogenase (3-oxotetradecanoyl-CoA), EC 1.1.1.35
   3-Oxotetradecanoyl-CoA + H+ + NADH <-> (S)-3-Hydroxytetradecanoyl-CoA + NAD+  (cytosol)
   Genes: WP_074700353.1 or WP_074701139.1 or WP_074701140.1 or WP_074702540.1 or WP_074702979.1

32. 3-hydroxyacyl-CoA dehydrogenase (3-oxotetradecanoyl-CoA), EC 1.1.1.35
   (S)-3-Hydroxytetradecanoyl-CoA + NAD+ -> 3-Oxotetradecanoyl-CoA + H+ + NADH  (cytosol)
   Genes: WP_074699869.1 or WP_074700905.1 or WP_074701139.1 or WP_074702540.1

33. Acetyl-CoA C-acyltransferase (tetradecanoyl-CoA) (r), EC 2.3.1.9
   Acetyl-CoA + Tetradecanoyl-CoA (n-C14:0CoA) <-> 3-Oxohexadecanoyl-CoA + CoA  (cytosol)
   Genes: WP_074700354.1 or WP_074702415.1

34. 3-hydroxyacyl-CoA dehydrogenase (3-oxohexadecanoyl-CoA), EC 1.1.1.35
   3-Oxohexadecanoyl-CoA + H+ + NADH <-> (S)-3-Hydroxyhexadecanoyl-CoA + NAD+  (cytosol)
   Genes: WP_074700353.1 or WP_074701139.1 or WP_074701140.1 or WP_074702540.1 or WP_074702979.1

35. 3-hydroxyacyl-CoA dehydrogenase (3-oxohexadecanoyl-CoA), EC 1.1.1.35
   (S)-3-Hydroxyhexadecanoyl-CoA + NAD+ -> 3-Oxohexadecanoyl-CoA + H+ + NADH  (cytosol)
   Genes: WP_074699869.1 or WP_074700905.1 or WP_074701139.1 or WP_074702540.1

36. Acetyl-CoA acyltransferase (hexadecanoyl-CoA), (r)
   3-Oxooctadecanoyl-CoA + CoA <-> Acetyl-CoA + Palmitoyl-CoA (n-C16:0CoA)  (cytosol)
   Genes: WP_074700354.1 or WP_074702415.1

37. Acetyl-CoA carboxylase, EC 6.4.1.2
   Acetyl-CoA + ATP + Bicarbonate -> ADP + H+ + Malonyl-CoA + Phosphate  (cytosol)
   Genes: WP_074699393.1 and WP_074702790.1

38. Malonyl-CoA-ACP transacylase, EC 2.3.1.86
   Acyl carrier protein + Malonyl-CoA <-> CoA + Malonyl-[acyl-carrier protein]  (cytosol)
   Genes: WP_074702066.1

39. Beta-ketoacyl-ACP synthase, EC 2.3.1.86
   Acetyl-ACP + H+ + Malonyl-[acyl-carrier protein] -> Acyl carrier protein + Acetoacetyl-ACP + CO2  (cytosol)
   Genes: WP_083339835.1 or (WP_074702063.1 and WP_083339835.1)

40. Acetyl-CoA ACP transacylase, EC 2.3.1.86
   Acyl carrier protein + Acetyl-CoA <-> Acetyl-ACP + CoA  (cytosol)
   Genes: WP_083339835.1

41. Beta-ketoacyl-ACP synthase (2), EC 2.3.1.180
   Acetyl-CoA + H+ + Malonyl-[acyl-carrier protein] -> Acetoacetyl-ACP + CO2 + CoA  (cytosol)
   Genes: WP_083339835.1 or (WP_074702063.1 and WP_083339835.1)

42. 3-hydroxy-myristoyl-ACP synthesis
   Dodecanoyl-ACP (n-C12:0ACP) + 2 H+ + Malonyl-[acyl-carrier protein] + NADPH -> (R)-3-Hydroxytetradecanoyl-[acyl-carrier protein] + Acyl carrier protein + CO2 + NADP+  (cytosol)
   Genes: (WP_074699929.1 and WP_074702063.1 and WP_083339835.1) or (WP_074699939.1 and WP_074702063.1 and WP_083339835.1) or (WP_074702063.1 and WP_074702991.1 and WP_083339835.1)

43. Malonyl-ACP decarboxylase, EC 4.1.1.87
   H+ + Malonyl-[acyl-carrier protein] -> Acetyl-ACP + CO2  (cytosol)
   Genes: WP_074702063.1 or WP_083339835.1

44. Acetyl-CoA C-acyltransferase (decanoyl-CoA) (r), EC 2.3.1.9
   3-Oxododecanoyl-CoA + CoA -> Acetyl-CoA + Decanoyl-CoA (n-C10:0CoA)  (cytosol)
   Genes: WP_074700354.1 or WP_074702415.1

45. 3-hydroxyacyl-CoA dehydrogenase (3-oxododecanoyl-CoA), EC 1.1.1.35
   3-Oxododecanoyl-CoA + H+ + NADH <-> (S)-3-Hydroxydodecanoyl-CoA + NAD+  (cytosol)
   Genes: WP_074700353.1 or WP_074701139.1 or WP_074701140.1 or WP_074702540.1 or WP_074702979.1

46. 3-hydroxyacyl-CoA dehydrogenase (3-oxododecanoyl-CoA), EC 1.1.1.35
   (S)-3-Hydroxydodecanoyl-CoA + NAD+ -> 3-Oxododecanoyl-CoA + H+ + NADH  (cytosol)
   Genes: WP_074699869.1 or WP_074700905.1 or WP_074701139.1 or WP_074702540.1

47. 3-hydroxyacyl-CoA dehydrogenase (3-oxooctadecanoyl-CoA), peroxisomal, EC 1.1.1.35
   3-Oxooctadecanoyl-CoA + H+ + NADH <-> (S)-3-Hydroxyoctadecanoyl-CoA + NAD+  (cytosol)
   Genes: WP_074700353.1 or WP_074701139.1 or WP_074701140.1 or WP_074702540.1 or WP_074702979.1

48. 3-hydroxyacyl-CoA dehydrogenase (3-oxooctadecanoyl-CoA), EC 1.1.1.35
   (S)-3-Hydroxyoctadecanoyl-CoA + NAD+ -> 3-Oxooctadecanoyl-CoA + H+ + NADH  (cytosol)
   Genes: WP_074700905.1 or WP_074701139.1 or WP_074702540.1

Genes: WP_074700354.1, WP_074700768.1, WP_074701138.1, WP_074701265.1, WP_074702415.1, WP_074699393.1, WP_074702790.1, WP_074701022.1, WP_083339835.1, WP_074700259.1, WP_074700360.1, WP_074701139.1, WP_074701153.1, WP_074702540.1, WP_074700905.1, WP_074700353.1, WP_074701140.1, WP_074702979.1, WP_074699869.1, WP_074702063.1, WP_074699929.1, WP_074699939.1, WP_074702991.1, WP_074702066.1